Pathway: Biosynthesis of amino acids - Podospora bellae-mahoneyi
KEGG pathway pbel01230
Organism: Podospora bellae-mahoneyi (Eukaryotes > Fungi > Ascomycetes > Sordariomycetes)
Derived from the reference map by orthology, which does not show that the pathway is active here.
Only part of this genome's gene assignments is listed here.
Class: Pathway map

This map presents a modular architecture of the biosynthesis pathways of twenty amino acids, which may be viewed as consisting of the core part and its extensions. The core part is the KEGG module for conversion of three-carbon compounds from glyceraldehyde-3P to pyruvate, together with the pathways around serine and glycine. This KEGG module is the most conserved one in the KEGG MODULE database and is found in almost all the completely sequenced genomes. The extensions are the pathways containing the reaction modules RM001, RM033, RM032, and RM002 for biosynthesis of branched-chain amino acids (left) and basic amino acids (bottom), and the pathways for biosynthesis of histidine and aromatic amino acids (top right). It is interesting to note that the so-called essential amino acids that cannot be synthesized in human and other organisms generally appear in these extensions. Furthermore, the bottom extension of basic amino acids appears to be most divergent containing multiple pathways for lysine biosynthesis and multiple gene sets for arginine biosynthesis.

Valine/isoleucine biosynthesis, pyruvate => valine / 2-oxobutanoate => isoleucine (module M00019, complete in this genome):
1. Pyruvate => (S)-2-Acetolactate. (S)-2-Acetolactate + CO2 <=> 2 Pyruvate (R00226, EC 2.2.1.6). Catalysed by acetolactate synthase I/II/III large subunit: ILV2 (QC761_303200); acetolactate synthase I/III small subunit: ILV6 (QC761_306450).
2. (S)-2-Acetolactate <=> 3-Hydroxy-3-methyl-2-oxobutanoic acid (R05071, EC 1.1.1.86). Catalysed by ketol-acid reductoisomerase: ILV5 (QC761_201050).
3. 3-Hydroxy-3-methyl-2-oxobutanoic acid => (R)-2,3-Dihydroxy-3-methylbutanoate. (R)-2,3-Dihydroxy-3-methylbutanoate + NADP+ <=> 3-Hydroxy-3-methyl-2-oxobutanoic acid + NADPH + H+ (R04440, EC 1.1.1.86). Catalysed by ketol-acid reductoisomerase: ILV5.
- Alternative to steps 2-3: (S)-2-Acetolactate => (R)-2,3-Dihydroxy-3-methylbutanoate. (R)-2,3-Dihydroxy-3-methylbutanoate + NADP+ <=> (S)-2-Acetolactate + NADPH + H+ (R04439, EC 1.1.1.86). Catalysed by ketol-acid reductoisomerase: ILV5.
4. (R)-2,3-Dihydroxy-3-methylbutanoate => 3-Methyl-2-oxobutanoic acid. (R)-2,3-Dihydroxy-3-methylbutanoate <=> 3-Methyl-2-oxobutanoic acid + H2O (R04441, EC 4.2.1.9). Catalysed by dihydroxy-acid dehydratase: ILV3 (QC761_0035270), QC761_0113210.
5. 3-Methyl-2-oxobutanoic acid <=> L-Valine. L-Valine + 2-Oxoglutarate <=> 3-Methyl-2-oxobutanoic acid + L-Glutamate (R01214, EC 2.6.1.42). Catalysed by branched-chain amino acid aminotransferase: QC761_105690, QC761_209970, BAT2 (QC761_408600).
6. New starting compound: 2-Oxobutanoate => (S)-2-Aceto-2-hydroxybutanoate. Pyruvate + 2-Oxobutanoate <=> (S)-2-Aceto-2-hydroxybutanoate + CO2 (R08648, EC 2.2.1.6). Catalysed by acetolactate synthase I/II/III large subunit: ILV2; acetolactate synthase I/III small subunit: ILV6.
7. (S)-2-Aceto-2-hydroxybutanoate <=> (R)-3-Hydroxy-3-methyl-2-oxopentanoate (R05069, EC 1.1.1.86). Catalysed by ketol-acid reductoisomerase: ILV5.
8. (R)-3-Hydroxy-3-methyl-2-oxopentanoate => (R)-2,3-Dihydroxy-3-methylpentanoate. (R)-2,3-Dihydroxy-3-methylpentanoate + NADP+ <=> (R)-3-Hydroxy-3-methyl-2-oxopentanoate + NADPH + H+ (R05068, EC 1.1.1.86). Catalysed by ketol-acid reductoisomerase: ILV5.
9. (R)-2,3-Dihydroxy-3-methylpentanoate => (S)-3-Methyl-2-oxopentanoic acid. (R)-2,3-Dihydroxy-3-methylpentanoate <=> (S)-3-Methyl-2-oxopentanoic acid + H2O (R05070, EC 4.2.1.9). Catalysed by dihydroxy-acid dehydratase: ILV3, QC761_0113210.
10. (S)-3-Methyl-2-oxopentanoic acid <=> L-Isoleucine. L-Isoleucine + 2-Oxoglutarate <=> (S)-3-Methyl-2-oxopentanoic acid + L-Glutamate (R02199, EC 2.6.1.42). Catalysed by branched-chain amino acid aminotransferase: QC761_105690, QC761_209970, BAT2.

Methionine biosynthesis, aspartate => homoserine => methionine (module M00017, complete in this genome):
1. L-Aspartate => 4-Phospho-L-aspartate. ATP + L-Aspartate <=> ADP + 4-Phospho-L-aspartate (R00480, EC 2.7.2.4). Catalysed by aspartate kinase: QC761_209650.
2. 4-Phospho-L-aspartate => L-Aspartate 4-semialdehyde. L-Aspartate 4-semialdehyde + Orthophosphate + NADP+ <=> 4-Phospho-L-aspartate + NADPH + H+ (R02291, EC 1.2.1.11). Catalysed by aspartate-semialdehyde dehydrogenase: HOM2 (QC761_114990).
3. L-Aspartate 4-semialdehyde => L-Homoserine. L-Homoserine + NAD+ <=> L-Aspartate 4-semialdehyde + NADH + H+ (R01773, EC 1.1.1.3). Catalysed by homoserine dehydrogenase: HOM6 (QC761_408260). Alternatively: L-Homoserine + NADP+ <=> L-Aspartate 4-semialdehyde + NADPH + H+ (R01775, EC 1.1.1.3). Catalysed by homoserine dehydrogenase: HOM6.
4. L-Homoserine => O-Succinyl-L-homoserine. Succinyl-CoA + L-Homoserine <=> CoA + O-Succinyl-L-homoserine (R01777, EC 2.3.1.46). Catalysed by homoserine O-acetyltransferase/O-succinyltransferase: QC761_0026790.
5. O-Succinyl-L-homoserine => L-Cystathionine. O-Succinyl-L-homoserine + L-Cysteine <=> L-Cystathionine + Succinate (R03260, EC 2.5.1.48). Catalysed by cystathionine gamma-synthase: QC761_106770, STR2 (QC761_505460).
6. From the product of step 3: L-Homoserine => O-Phospho-L-homoserine. ATP + L-Homoserine <=> ADP + O-Phospho-L-homoserine (R01771, EC 2.7.1.39). Catalysed by homoserine kinase: THR1_1 (QC761_209670).
7. O-Phospho-L-homoserine => L-Cystathionine. Reaction R13363.
8. L-Cystathionine => L-Homocysteine. L-Cystathionine + H2O <=> L-Homocysteine + Ammonia + Pyruvate (R01286, EC 4.4.1.13). Catalysed by cysteine-S-conjugate beta-lyase: STR3 (QC761_601410).
9. L-Homocysteine => L-Methionine. 5-Methyltetrahydropteroyltri-L-glutamate + L-Homocysteine <=> Tetrahydropteroyltri-L-glutamate + L-Methionine (R04405, EC 2.1.1.14). Catalysed by 5-methyltetrahydropteroyltriglutamate--homocysteine methyltransferase: MET6 (QC761_708120).

Histidine biosynthesis, PRPP => histidine (module M00026, complete in this genome):
1. 5-Phospho-alpha-D-ribose 1-diphosphate => 1-(5-Phospho-D-ribosyl)-ATP. 1-(5-Phospho-D-ribosyl)-ATP + Diphosphate <=> ATP + 5-Phospho-alpha-D-ribose 1-diphosphate (R01071, EC 2.4.2.17). Catalysed by ATP phosphoribosyltransferase: HIS1 (QC761_112370).
2. 1-(5-Phospho-D-ribosyl)-ATP => Phosphoribosyl-AMP. 1-(5-Phospho-D-ribosyl)-ATP + H2O <=> Phosphoribosyl-AMP + Diphosphate (R04035, EC 3.6.1.31). Catalysed by phosphoribosyl-ATP pyrophosphohydrolase / phosphoribosyl-AMP cyclohydrolase / histidinol dehydrogenase: HIS4 (QC761_111510).
3. Phosphoribosyl-AMP => 5-(5-Phospho-D-ribosylaminoformimino)-1-(5-phosphoribosyl)-imidazole-4-carboxamide. Phosphoribosyl-AMP + H2O <=> 5-(5-Phospho-D-ribosylaminoformimino)-1-(5-phosphoribosyl)-imidazole-4-carboxamide (R04037, EC 3.5.4.19). Catalysed by phosphoribosyl-ATP pyrophosphohydrolase / phosphoribosyl-AMP cyclohydrolase / histidinol dehydrogenase: HIS4.
4. 5-(5-Phospho-D-ribosylaminoformimino)-1-(5-phosphoribosyl)-imidazole-4-carboxamide <=> N-(5'-Phospho-D-1'-ribulosylformimino)-5-amino-1-(5''-phospho-D-ribosyl)-4-imidazolecarboxamide (R04640, EC 5.3.1.16). Catalysed by phosphoribosylformimino-5-aminoimidazole carboxamide ribotide isomerase: HIS6 (QC761_701710).
5. N-(5'-Phospho-D-1'-ribulosylformimino)-5-amino-1-(5''-phospho-D-ribosyl)-4-imidazolecarboxamide => D-erythro-1-(Imidazol-4-yl)glycerol 3-phosphate. N-(5'-Phospho-D-1'-ribulosylformimino)-5-amino-1-(5''-phospho-D-ribosyl)-4-imidazolecarboxamide + L-Glutamine <=> D-erythro-1-(Imidazol-4-yl)glycerol 3-phosphate + 1-(5'-Phosphoribosyl)-5-amino-4-imidazolecarboxamide + L-Glutamate (R04558, EC 4.3.2.10). Catalysed by imidazole glycerol-phosphate synthase: HIS7 (QC761_213640).
6. D-erythro-1-(Imidazol-4-yl)glycerol 3-phosphate => 3-(Imidazol-4-yl)-2-oxopropyl phosphate. D-erythro-1-(Imidazol-4-yl)glycerol 3-phosphate <=> 3-(Imidazol-4-yl)-2-oxopropyl phosphate + H2O (R03457, EC 4.2.1.19). Catalysed by imidazoleglycerol-phosphate dehydratase: HIS3 (QC761_202860).
7. 3-(Imidazol-4-yl)-2-oxopropyl phosphate => L-Histidinol phosphate. L-Histidinol phosphate + 2-Oxoglutarate <=> 3-(Imidazol-4-yl)-2-oxopropyl phosphate + L-Glutamate (R03243, EC 2.6.1.9). Catalysed by histidinol-phosphate aminotransferase: HIS5 (QC761_122590).
8. L-Histidinol phosphate => L-Histidinol. L-Histidinol phosphate + H2O <=> L-Histidinol + Orthophosphate (R03013, EC 3.1.3.15). Catalysed by histidinol-phosphatase (PHP family): QC761_123030.
9. L-Histidinol => L-Histidinal. L-Histidinol + NAD+ <=> L-Histidinal + NADH + H+ (R03012, EC 1.1.1.23). Catalysed by phosphoribosyl-ATP pyrophosphohydrolase / phosphoribosyl-AMP cyclohydrolase / histidinol dehydrogenase: HIS4.
10. L-Histidinal => L-Histidine. L-Histidinal + H2O + NAD+ <=> L-Histidine + NADH + H+ (R01163, EC 1.1.1.23). Catalysed by phosphoribosyl-ATP pyrophosphohydrolase / phosphoribosyl-AMP cyclohydrolase / histidinol dehydrogenase: HIS4.

Shikimate pathway, phosphoenolpyruvate + erythrose-4P => chorismate (module M00022, complete in this genome):
1. Phosphoenolpyruvate + D-Erythrose 4-phosphate => 2-Dehydro-3-deoxy-D-arabino-heptonate 7-phosphate. Phosphoenolpyruvate + D-Erythrose 4-phosphate + H2O <=> 2-Dehydro-3-deoxy-D-arabino-heptonate 7-phosphate + Orthophosphate (R01826, EC 2.5.1.54). Catalysed by 3-deoxy-7-phosphoheptulonate synthase: ARO8_1 (QC761_103530), ARO3 (QC761_112560), ARO4 (QC761_403540).
2. 2-Dehydro-3-deoxy-D-arabino-heptonate 7-phosphate => 3-Dehydroquinate. 2-Dehydro-3-deoxy-D-arabino-heptonate 7-phosphate <=> 3-Dehydroquinate + Orthophosphate (R03083, EC 4.2.3.4). Catalysed by pentafunctional AROM polypeptide: ARO1 (QC761_605280).
3. 3-Dehydroquinate => 3-Dehydroshikimate. 3-Dehydroquinate <=> 3-Dehydroshikimate + H2O (R03084, EC 4.2.1.10). Catalysed by 3-dehydroquinate dehydratase I: QC761_210000; 3-dehydroquinate dehydratase II: QC761_505130; pentafunctional AROM polypeptide: ARO1.
4. 3-Dehydroshikimate => Shikimate. Shikimate + NADP+ <=> 3-Dehydroshikimate + NADPH + H+ (R02413, EC 1.1.1.25). Catalysed by pentafunctional AROM polypeptide: ARO1.
5. Shikimate => Shikimate 3-phosphate. ATP + Shikimate <=> ADP + Shikimate 3-phosphate (R02412, EC 2.7.1.71). Catalysed by pentafunctional AROM polypeptide: ARO1.
6. Shikimate 3-phosphate => 5-O-(1-Carboxyvinyl)-3-phosphoshikimate. Phosphoenolpyruvate + Shikimate 3-phosphate <=> Orthophosphate + 5-O-(1-Carboxyvinyl)-3-phosphoshikimate (R03460, EC 2.5.1.19). Catalysed by pentafunctional AROM polypeptide: ARO1.
7. 5-O-(1-Carboxyvinyl)-3-phosphoshikimate => Chorismate. 5-O-(1-Carboxyvinyl)-3-phosphoshikimate <=> Chorismate + Orthophosphate (R01714, EC 4.2.3.5). Catalysed by chorismate synthase: ARO2 (QC761_309770).

Lysine biosynthesis, AAA pathway, 2-oxoglutarate => 2-aminoadipate => lysine (module M00030, complete in this genome):
1. 2-Oxoglutarate + Acetyl-CoA => (R)-2-Hydroxybutane-1,2,4-tricarboxylate. Acetyl-CoA + H2O + 2-Oxoglutarate <=> (R)-2-Hydroxybutane-1,2,4-tricarboxylate + CoA (R00271, EC 2.3.3.14). Catalysed by homocitrate synthase: LYS21 (QC761_404040).
2. (R)-2-Hydroxybutane-1,2,4-tricarboxylate => (Z)-But-1-ene-1,2,4-tricarboxylate. (R)-2-Hydroxybutane-1,2,4-tricarboxylate <=> (Z)-But-1-ene-1,2,4-tricarboxylate + H2O (R03444, EC 4.2.1.-). Catalysed by homoaconitase: ACO2 (QC761_212390).
3. (Z)-But-1-ene-1,2,4-tricarboxylate => Homoisocitrate. Homoisocitrate <=> (Z)-But-1-ene-1,2,4-tricarboxylate + H2O (R04371, EC 4.2.1.36). Catalysed by homoaconitate hydratase: LYS4 (QC761_206510).
4. Homoisocitrate => 2-Oxoadipate. Homoisocitrate + NAD+ <=> 2-Oxoadipate + CO2 + NADH + H+ (R01934, EC 1.1.1.87). Catalysed by homoisocitrate dehydrogenase: LYS12 (QC761_106340).
5. 2-Oxoadipate <=> L-2-Aminoadipate. L-2-Aminoadipate + 2-Oxoglutarate <=> 2-Oxoadipate + L-Glutamate (R01939, EC 2.6.1.39). Catalysed by aromatic amino acid aminotransferase I / 2-aminoadipate transaminase: ARO8_2 (QC761_109500).
6. L-2-Aminoadipate => L-2-Aminoadipate adenylate. L-2-Aminoadipate + ATP <=> L-2-Aminoadipate adenylate + Diphosphate (R03098, EC 1.2.1.95). Catalysed by L-2-aminoadipate reductase: LYS2 (QC761_105110).
7. L-2-Aminoadipate adenylate => alpha-Aminoadipoyl-S-acyl enzyme. L-2-Aminoadipate adenylate + Holo-Lys2 <=> alpha-Aminoadipoyl-S-acyl enzyme + AMP (R04863, EC 1.2.1.95). Catalysed by L-2-aminoadipate reductase: LYS2.
8. alpha-Aminoadipoyl-S-acyl enzyme => L-2-Aminoadipate 6-semialdehyde. alpha-Aminoadipoyl-S-acyl enzyme + NADPH + H+ <=> L-2-Aminoadipate 6-semialdehyde + Holo-Lys2 + NADP+ (R04390, EC 1.2.1.95). Catalysed by L-2-aminoadipate reductase: LYS2.
9. L-2-Aminoadipate 6-semialdehyde => N6-(L-1,3-Dicarboxypropyl)-L-lysine. N6-(L-1,3-Dicarboxypropyl)-L-lysine + NADP+ + H2O <=> L-Glutamate + L-2-Aminoadipate 6-semialdehyde + NADPH + H+ (R02315, EC 1.5.1.10). Catalysed by saccharopine dehydrogenase (NADP+, L-glutamate forming): LYS9 (QC761_203550).
10. N6-(L-1,3-Dicarboxypropyl)-L-lysine => L-Lysine. N6-(L-1,3-Dicarboxypropyl)-L-lysine + NAD+ + H2O <=> L-Lysine + 2-Oxoglutarate + NADH + H+ (R00715, EC 1.5.1.7). Catalysed by saccharopine dehydrogenase (NAD+, L-lysine forming): LYS1 (QC761_110980).

Tryptophan biosynthesis, chorismate => tryptophan (module M00023, complete in this genome):
1. Chorismate => Anthranilate. Chorismate + Ammonia <=> Anthranilate + Pyruvate + H2O (R00985, EC 4.1.3.27). Catalysed by anthranilate synthase component I: TRP2_2 (QC761_401890); anthranilate synthase / indole-3-glycerol phosphate synthase / phosphoribosylanthranilate isomerase: TRP3_2 (QC761_710910). Alternatively: Chorismate + L-Glutamine <=> Anthranilate + Pyruvate + L-Glutamate (R00986, EC 4.1.3.27). Catalysed by anthranilate synthase component I: TRP2_2; anthranilate synthase / indole-3-glycerol phosphate synthase / phosphoribosylanthranilate isomerase: TRP3_2.
2. Anthranilate => N-(5-Phospho-D-ribosyl)anthranilate. N-(5-Phospho-D-ribosyl)anthranilate + Diphosphate <=> Anthranilate + 5-Phospho-alpha-D-ribose 1-diphosphate (R01073, EC 2.4.2.18). Catalysed by anthranilate phosphoribosyltransferase: TRP4 (QC761_600890).
3. N-(5-Phospho-D-ribosyl)anthranilate <=> 1-(2-Carboxyphenylamino)-1-deoxy-D-ribulose 5-phosphate (R03509, EC 5.3.1.24). Catalysed by anthranilate synthase / indole-3-glycerol phosphate synthase / phosphoribosylanthranilate isomerase: TRP3_2.
4. 1-(2-Carboxyphenylamino)-1-deoxy-D-ribulose 5-phosphate => Indoleglycerol phosphate. 1-(2-Carboxyphenylamino)-1-deoxy-D-ribulose 5-phosphate <=> Indoleglycerol phosphate + CO2 + H2O (R03508, EC 4.1.1.48). Catalysed by anthranilate synthase / indole-3-glycerol phosphate synthase / phosphoribosylanthranilate isomerase: TRP3_2.
5. Indoleglycerol phosphate => L-Tryptophan. L-Serine + Indoleglycerol phosphate <=> L-Tryptophan + D-Glyceraldehyde 3-phosphate + H2O (R02722, EC 4.2.1.20). Catalysed by tryptophan synthase: TRP3_1 (QC761_311330).

Ornithine biosynthesis, glutamate => ornithine (module M00028, complete in this genome):
1. L-Glutamate => N-Acetyl-L-glutamate. Acetyl-CoA + L-Glutamate <=> CoA + N-Acetyl-L-glutamate (R00259, EC 2.3.1.1). Catalysed by amino-acid N-acetyltransferase: ARG2 (QC761_603620); glutamate N-acetyltransferase / amino-acid N-acetyltransferase: ECM42 (QC761_202830).
2. N-Acetyl-L-glutamate => N-Acetyl-L-glutamate 5-phosphate. ATP + N-Acetyl-L-glutamate <=> ADP + N-Acetyl-L-glutamate 5-phosphate (R02649, EC 2.7.2.8). Catalysed by N-acetyl-gamma-glutamyl-phosphate reductase / acetylglutamate kinase: ARG6 (QC761_114630).
3. N-Acetyl-L-glutamate 5-phosphate => N-Acetyl-L-glutamate 5-semialdehyde. N-Acetyl-L-glutamate 5-semialdehyde + Orthophosphate + NADP+ <=> N-Acetyl-L-glutamate 5-phosphate + NADPH + H+ (R03443, EC 1.2.1.38). Catalysed by N-acetyl-gamma-glutamyl-phosphate reductase / acetylglutamate kinase: ARG6.
4. N-Acetyl-L-glutamate 5-semialdehyde => N-Acetylornithine. N-Acetylornithine + 2-Oxoglutarate <=> N-Acetyl-L-glutamate 5-semialdehyde + L-Glutamate (R02283, EC 2.6.1.11). Catalysed by acetylornithine aminotransferase: ARG8 (QC761_309430).
5. N-Acetylornithine => L-Ornithine. N-Acetylornithine + H2O <=> Acetate + L-Ornithine (R00669, EC 3.5.1.16). Catalysed by acetylornithine deacetylase: QC761_0078440. Alternatively: N-Acetylornithine + L-Glutamate <=> L-Ornithine + N-Acetyl-L-glutamate (R02282, EC 2.3.1.35). Catalysed by glutamate N-acetyltransferase / amino-acid N-acetyltransferase: ECM42.

Glycolysis, core module involving three-carbon compounds (module M00002, complete in this genome):
1. Glycerone phosphate <=> D-Glyceraldehyde 3-phosphate. D-Glyceraldehyde 3-phosphate <=> Glycerone phosphate (R01015, EC 5.3.1.1). Catalysed by triosephosphate isomerase (TIM): QC761_601030, TPI1 (QC761_707820).
2. D-Glyceraldehyde 3-phosphate <=> 3-Phospho-D-glyceroyl phosphate. D-Glyceraldehyde 3-phosphate + Orthophosphate + NAD+ <=> 3-Phospho-D-glyceroyl phosphate + NADH + H+ (R01061, EC 1.2.1.12). Catalysed by glyceraldehyde 3-phosphate dehydrogenase (phosphorylating): QC761_305110.
3. 3-Phospho-D-glyceroyl phosphate <=> 3-Phospho-D-glycerate. ATP + 3-Phospho-D-glycerate <=> ADP + 3-Phospho-D-glyceroyl phosphate (R01512, EC 2.7.2.3). Catalysed by phosphoglycerate kinase: PGK1 (QC761_610610).
4. 3-Phospho-D-glycerate <=> 2-Phospho-D-glycerate. 2-Phospho-D-glycerate <=> 3-Phospho-D-glycerate (R01518, EC 5.4.2.12). Catalysed by 2,3-bisphosphoglycerate-independent phosphoglycerate mutase: QC761_509150.
5. 2-Phospho-D-glycerate <=> Phosphoenolpyruvate. 2-Phospho-D-glycerate <=> Phosphoenolpyruvate + H2O (R00658, EC 4.2.1.11). Catalysed by enolase 1/2/3: ENO1 (QC761_110540).
6. Phosphoenolpyruvate => Pyruvate. ATP + Pyruvate <=> ADP + Phosphoenolpyruvate (R00200, EC 2.7.1.40). Catalysed by pyruvate kinase: PYK1 (QC761_503960).

Pentose phosphate pathway, non-oxidative phase, fructose-6P => ribose-5P (module M00007, complete in this genome):
1. D-Fructose 6-phosphate + D-Glyceraldehyde 3-phosphate <=> D-Erythrose 4-phosphate + D-Xylulose 5-phosphate (R01067, EC 2.2.1.1). Catalysed by transketolase: TKL1 (QC761_202940).
2. D-Erythrose 4-phosphate + D-Fructose 6-phosphate <=> Sedoheptulose 7-phosphate + D-Glyceraldehyde 3-phosphate. Sedoheptulose 7-phosphate + D-Glyceraldehyde 3-phosphate <=> D-Erythrose 4-phosphate + D-Fructose 6-phosphate (R08575, EC 2.2.1.2). Catalysed by transaldolase: TAL1 (QC761_117420).
3. Sedoheptulose 7-phosphate + D-Glyceraldehyde 3-phosphate <=> D-Ribose 5-phosphate + D-Xylulose 5-phosphate (R01641, EC 2.2.1.1). Catalysed by transketolase: TKL1.
4. D-Xylulose 5-phosphate <=> D-Ribulose 5-phosphate. D-Ribulose 5-phosphate <=> D-Xylulose 5-phosphate (R01529, EC 5.1.3.1). Catalysed by ribulose-phosphate 3-epimerase: RPE1 (QC761_118640).
5. D-Ribulose 5-phosphate <=> D-Ribose 5-phosphate. D-Ribose 5-phosphate <=> D-Ribulose 5-phosphate (R01056, EC 5.3.1.6). Catalysed by ribose 5-phosphate isomerase A: RKI1 (QC761_302460); ribose 5-phosphate isomerase B: DERI1 (QC761_601020).

Citrate cycle, first carbon oxidation, oxaloacetate => 2-oxoglutarate (module M00010, complete in this genome):
1. Oxaloacetate + Acetyl-CoA => Citrate. Citrate + CoA <=> Acetyl-CoA + H2O + Oxaloacetate (R00351, EC 2.3.3.1, 2.3.3.5). Catalysed by citrate synthase: CIT1 (QC761_306780), QC761_404230, CIT3 (QC761_610000).
2. Citrate => Isocitrate. Citrate <=> cis-Aconitate + H2O (R01325, EC 4.2.1.3). Catalysed by aconitate hydratase: ACO1 (QC761_505970). Then: Isocitrate <=> cis-Aconitate + H2O (R01900, EC 4.2.1.3). Catalysed by aconitate hydratase: ACO1. Alternatively: Citrate <=> Isocitrate (R01324, EC 4.2.1.3). Catalysed by aconitate hydratase: ACO1.
3. Isocitrate => 2-Oxoglutarate. Isocitrate + NADP+ <=> Oxalosuccinate + NADPH + H+ (R01899, EC 1.1.1.42). Catalysed by isocitrate dehydrogenase: IDP2 (QC761_403040). Then: Oxalosuccinate <=> 2-Oxoglutarate + CO2 (R00268, EC 1.1.1.42). Catalysed by isocitrate dehydrogenase: IDP2. Alternatively: Isocitrate + NADP+ <=> 2-Oxoglutarate + CO2 + NADPH + H+ (R00267, EC 1.1.1.42). Catalysed by isocitrate dehydrogenase: IDP2. Alternatively: Isocitrate + NAD+ <=> 2-Oxoglutarate + CO2 + NADH + H+ (R00709, EC 1.1.1.41). Catalysed by isocitrate dehydrogenase (NAD+): IDH1 (QC761_105850), IDH2 (QC761_602730).

Serine biosynthesis, glycerate-3P => serine (module M00020, complete in this genome):
1. 3-Phospho-D-glycerate <=> 3-Phosphonooxypyruvate. 3-Phospho-D-glycerate + NAD+ <=> 3-Phosphonooxypyruvate + NADH + H+ (R01513, EC 1.1.1.95). Catalysed by D-3-phosphoglycerate dehydrogenase / 2-oxoglutarate reductase: SER33 (QC761_205480), QC761_409430.
2. 3-Phosphonooxypyruvate <=> O-Phospho-L-serine. O-Phospho-L-serine + 2-Oxoglutarate <=> 3-Phosphonooxypyruvate + L-Glutamate (R04173, EC 2.6.1.52). Catalysed by phosphoserine aminotransferase: SER1 (QC761_205580).
3. O-Phospho-L-serine => L-Serine. O-Phospho-L-serine + H2O <=> L-Serine + Orthophosphate (R00582, EC 3.1.3.3). Catalysed by phosphoserine phosphatase: SER2 (QC761_119710).

Phenylalanine biosynthesis, chorismate => phenylpyruvate => phenylalanine (module M00024, complete in this genome):
1. Chorismate <=> Prephenate (R01715, EC 5.4.99.5). Catalysed by chorismate mutase: ARO7 (QC761_601790).
2. Prephenate => Phenylpyruvate. Prephenate <=> Phenylpyruvate + H2O + CO2 (R01373, EC 4.2.1.51). Catalysed by prephenate dehydratase: QC761_708265.
3. Phenylpyruvate => L-Phenylalanine. L-Phenylalanine + 2-Oxoglutarate <=> Phenylpyruvate + L-Glutamate (R00694, EC 2.6.1.1, 2.6.1.5, 2.6.1.57, 2.6.1.9). Catalysed by histidinol-phosphate aminotransferase: HIS5; aromatic amino acid aminotransferase I / 2-aminoadipate transaminase: ARO8_2; aspartate aminotransferase, cytoplasmic: aat2 (QC761_301780); aspartate aminotransferase, mitochondrial: AAT1 (QC761_311290).

Tyrosine biosynthesis, chorismate => HPP => tyrosine (module M00025, complete in this genome):
1. Chorismate => Prephenate. Reaction R01715 (ARO7), as in step 1 of module M00024.
2. Prephenate => 3-(4-Hydroxyphenyl)pyruvate. Prephenate + NADP+ <=> 3-(4-Hydroxyphenyl)pyruvate + CO2 + NADPH + H+ (R01730, EC 1.3.1.13). Catalysed by prephenate dehydrogenase (NADP+): TYR1 (QC761_706130).
3. 3-(4-Hydroxyphenyl)pyruvate => L-Tyrosine. L-Tyrosine + 2-Oxoglutarate <=> 3-(4-Hydroxyphenyl)pyruvate + L-Glutamate (R00734, EC 2.6.1.1, 2.6.1.5, 2.6.1.57, 2.6.1.9). Catalysed by histidinol-phosphate aminotransferase: HIS5; aromatic amino acid aminotransferase I / 2-aminoadipate transaminase: ARO8_2; aspartate aminotransferase, cytoplasmic: aat2; aspartate aminotransferase, mitochondrial: AAT1.

Proline biosynthesis, glutamate => proline (module M00015, complete in this genome):
1. L-Glutamate => L-Glutamyl 5-phosphate. ATP + L-Glutamate <=> ADP + L-Glutamyl 5-phosphate (R00239, EC 2.7.2.11). Catalysed by glutamate 5-kinase: PRO1 (QC761_708520).
2. L-Glutamyl 5-phosphate => L-Glutamate 5-semialdehyde. L-Glutamate 5-semialdehyde + Orthophosphate + NADP+ <=> L-Glutamyl 5-phosphate + NADPH + H+ (R03313, EC 1.2.1.41). Catalysed by glutamate-5-semialdehyde dehydrogenase: PRO2 (QC761_200920).
3. L-Glutamate 5-semialdehyde => (S)-1-Pyrroline-5-carboxylate. L-Glutamate 5-semialdehyde <=> (S)-1-Pyrroline-5-carboxylate + H2O (R03314). Non-enzymatic.
4. (S)-1-Pyrroline-5-carboxylate => L-Proline. L-Proline + NADP+ <=> (S)-1-Pyrroline-5-carboxylate + NADPH + H+ (R01251, EC 1.5.1.2). Catalysed by pyrroline-5-carboxylate reductase: PRO3 (QC761_709990).

Arginine biosynthesis, ornithine => arginine (module M00844, complete in this genome):
1. Carbamoyl phosphate + L-Ornithine => L-Citrulline. Carbamoyl phosphate + L-Ornithine <=> Orthophosphate + L-Citrulline (R01398, EC 2.1.3.3). Catalysed by ornithine carbamoyltransferase: ARG3 (QC761_306440).
2. L-Citrulline + L-Aspartate => N-(L-Arginino)succinate. ATP + L-Citrulline + L-Aspartate <=> AMP + Diphosphate + N-(L-Arginino)succinate (R01954, EC 6.3.4.5). Catalysed by argininosuccinate synthase: ARG12 (QC761_309370).
3. N-(L-Arginino)succinate => L-Arginine + Fumarate. N-(L-Arginino)succinate <=> Fumarate + L-Arginine (R01086, EC 4.3.2.1). Catalysed by argininosuccinate lyase: ARG4 (QC761_400130).

Cysteine biosynthesis, homocysteine + serine => cysteine (module M00338, complete in this genome):
1. L-Serine + L-Homocysteine => L-Cystathionine. L-Serine + L-Homocysteine <=> L-Cystathionine + H2O (R01290, EC 4.2.1.22). Catalysed by cystathionine beta-synthase: CYS4 (QC761_703260).
2. L-Cystathionine => L-Cysteine. L-Cystathionine + H2O <=> L-Cysteine + Ammonia + 2-Oxobutanoate (R01001, EC 4.4.1.1). Catalysed by cystathionine gamma-lyase: CYS3_1 (QC761_110800).

Formaldehyde assimilation, ribulose monophosphate pathway (module M00345, partly present):
1. D-Ribulose 5-phosphate + Formaldehyde <=> D-arabino-Hex-3-ulose 6-phosphate. Reaction R05338.
2. D-arabino-Hex-3-ulose 6-phosphate <=> D-Fructose 6-phosphate. Reaction R05339.
3. D-Fructose 6-phosphate <=> D-Fructose 1,6-bisphosphate. ATP + D-Fructose 6-phosphate <=> ADP + D-Fructose 1,6-bisphosphate (R00756, EC 2.7.1.11). Catalysed by 6-phosphofructokinase 1: PFK1 (QC761_114910).
4. D-Fructose 1,6-bisphosphate <=> D-Glyceraldehyde 3-phosphate. D-Fructose 1,6-bisphosphate <=> Glycerone phosphate + D-Glyceraldehyde 3-phosphate (R01068, EC 4.1.2.13). Catalysed by fructose-bisphosphate aldolase, class II: FBA1 (QC761_000710), QC761_601000.

Further reactions:
- N-Acetyl-L-citrulline => L-Citrulline. N-Acetyl-L-citrulline + H2O <=> Acetate + L-Citrulline (R09107, EC 3.5.1.16). Catalysed by acetylornithine deacetylase: QC761_0078440.
- L-Threonine => 2-Oxobutanoate. L-Threonine <=> 2-Oxobutanoate + Ammonia (R00996, EC 4.3.1.19). Catalysed by threonine dehydratase: QC761_201060, ILV1 (QC761_505320); L-serine/L-threonine ammonia-lyase: CHA1 (QC761_205885).
- L-Methionine => S-Adenosyl-L-methionine. Orthophosphate + Diphosphate + S-Adenosyl-L-methionine <=> ATP + L-Methionine + H2O (R00177, EC 2.5.1.6). Catalysed by S-adenosylmethionine synthetase: SAM2 (QC761_116760).
- L-Arginine => L-Ornithine + Urea. L-Arginine + H2O <=> L-Ornithine + Urea (R00551, EC 3.5.3.1). Catalysed by arginase: CAR1 (QC761_511130).
- O-Phospho-L-homoserine => L-Threonine. O-Phospho-L-homoserine + H2O <=> L-Threonine + Orthophosphate (R01466, EC 4.2.3.1). Catalysed by threonine synthase: QC761_603950.
- D-erythro-3-Methylmalate => 2-Oxobutanoate. 2-Oxobutanoate + CO2 + NADH + H+ <=> D-erythro-3-Methylmalate + NAD+ (R00994, EC 1.1.1.85). Catalysed by 3-isopropylmalate dehydrogenase: LEU2 (QC761_708770).
- L-Arogenate => L-Phenylalanine. L-Arogenate <=> L-Phenylalanine + H2O + CO2 (R00691, EC 4.2.1.51). Catalysed by prephenate dehydratase: QC761_708265.
- O-Acetyl-L-serine + Hydrogen sulfide => L-Cysteine. O-Acetyl-L-serine + Hydrogen sulfide <=> L-Cysteine + Acetate (R00897, EC 2.5.1.47). Catalysed by cysteine synthase: cys12 (QC761_111170); O-acetylhomoserine/O-acetylserine sulfhydrylase: MET15 (QC761_306930).
- D-Ribose 5-phosphate => 5-Phospho-alpha-D-ribose 1-diphosphate. ATP + D-Ribose 5-phosphate <=> AMP + 5-Phospho-alpha-D-ribose 1-diphosphate (R01049, EC 2.7.6.1). Catalysed by ribose-phosphate pyrophosphokinase: PRS5_1 (QC761_202640), PRS1 (QC761_304660), PRS5_2 (QC761_308360), PRS4 (QC761_609750).
- Pyruvate => Oxaloacetate. ATP + Pyruvate + HCO3- <=> ADP + Orthophosphate + Oxaloacetate (R00344, EC 6.4.1.1). Catalysed by pyruvate carboxylase: PYC1 (QC761_108330).
- 3-Methyl-2-oxobutanoic acid => alpha-Isopropylmalate. alpha-Isopropylmalate + CoA <=> Acetyl-CoA + 3-Methyl-2-oxobutanoic acid + H2O (R01213, EC 2.3.3.13). Catalysed by 2-isopropylmalate synthase: QC761_0024740, LEU4 (QC761_119640).
- alpha-Isopropylmalate => (2R,3S)-3-Isopropylmalate. (2R,3S)-3-Isopropylmalate <=> alpha-Isopropylmalate (R10170, EC 4.2.1.33). Catalysed by 3-isopropylmalate dehydratase: LEU1 (QC761_303650).
- (2R,3S)-3-Isopropylmalate => 4-Methyl-2-oxopentanoate. (2R,3S)-3-Isopropylmalate + NAD+ <=> 4-Methyl-2-oxopentanoate + CO2 + NADH + H+ (R10052, EC 1.1.1.85). Catalysed by 3-isopropylmalate dehydrogenase: LEU2.
- L-Aspartate <=> Oxaloacetate. L-Aspartate + 2-Oxoglutarate <=> Oxaloacetate + L-Glutamate (R00355, EC 2.6.1.1). Catalysed by aspartate aminotransferase, cytoplasmic: aat2; aspartate aminotransferase, mitochondrial: AAT1.
- L-Aspartate => L-Asparagine. ATP + L-Aspartate + L-Glutamine + H2O <=> AMP + Diphosphate + L-Asparagine + L-Glutamate (R00578, EC 6.3.5.4). Catalysed by asparagine synthase (glutamine-hydrolysing): ASN1 (QC761_209770), QC761_502140.
- L-Glutamate => L-Glutamine. ATP + L-Glutamate + Ammonia <=> ADP + Orthophosphate + L-Glutamine (R00253, EC 6.3.1.2). Catalysed by glutamine synthetase: GLN1_1 (QC761_0020510), GLN1_2 (QC761_0042530), QC761_610030.
- L-Threonine <=> Glycine. L-Threonine <=> Glycine + Acetaldehyde (R00751, EC 4.1.2.48). Catalysed by threonine aldolase: QC761_102060.
- Glycine <=> L-Serine. 5,10-Methylenetetrahydrofolate + Glycine + H2O <=> Tetrahydrofolate + L-Serine (R00945, EC 2.1.2.1). Catalysed by glycine hydroxymethyltransferase: CBS2 (QC761_400660), SHM2 (QC761_508990).
- L-Serine => Pyruvate. L-Serine <=> Pyruvate + Ammonia (R00220, EC 4.3.1.17, 4.3.1.19). Catalysed by threonine dehydratase: QC761_201060, ILV1; L-serine/L-threonine ammonia-lyase: CHA1.
- L-2-Aminoadipate => L-2-Aminoadipate 6-semialdehyde. L-2-Aminoadipate 6-semialdehyde + NADP+ + AMP + Diphosphate <=> L-2-Aminoadipate + NADPH + H+ + ATP (R11679, EC 1.2.1.95). Catalysed by L-2-aminoadipate reductase: LYS2.
- 2-Oxoglutarate <=> L-Glutamate. L-Alanine + 2-Oxoglutarate <=> Pyruvate + L-Glutamate (R00258, EC 2.6.1.2). Catalysed by alanine transaminase: ALT1 (QC761_406720).
- (S)-1-Pyrroline-5-carboxylate => L-Proline. L-Proline + NAD+ <=> (S)-1-Pyrroline-5-carboxylate + NADH + H+ (R01248, EC 1.5.1.2). Catalysed by pyrroline-5-carboxylate reductase: PRO3.
- O-Phospho-L-serine => L-Cysteine. O-Phospho-L-serine + Hydrogen sulfide <=> L-Cysteine + Orthophosphate (R07274, EC 2.5.1.47). Catalysed by cysteine synthase: cys12.
- L-Histidinol => L-Histidine. L-Histidinol + 2 NAD+ + H2O <=> L-Histidine + 2 NADH + 2 H+ (R01158, EC 1.1.1.23). Catalysed by phosphoribosyl-ATP pyrophosphohydrolase / phosphoribosyl-AMP cyclohydrolase / histidinol dehydrogenase: HIS4.
- L-Leucine <=> 4-Methyl-2-oxopentanoate. L-Leucine + 2-Oxoglutarate <=> 4-Methyl-2-oxopentanoate + L-Glutamate (R01090, EC 2.6.1.42). Catalysed by branched-chain amino acid aminotransferase: QC761_105690, QC761_209970, BAT2.

Other genes on the map:
- GLT1_2 (QC761_0055180): glutamate synthase [NADH] [K00264; EC 1.4.1.14]

Modules complete in this genome:
- Valine/isoleucine biosynthesis, pyruvate => valine / 2-oxobutanoate => isoleucine (M00019)
- Serine biosynthesis, glycerate-3P => serine (M00020)
- Shikimate pathway, phosphoenolpyruvate + erythrose-4P => chorismate (M00022)
- Tryptophan biosynthesis, chorismate => tryptophan (M00023)
- Phenylalanine biosynthesis, chorismate => phenylpyruvate => phenylalanine (M00024)
- Tyrosine biosynthesis, chorismate => HPP => tyrosine (M00025)
- Histidine biosynthesis, PRPP => histidine (M00026)
- Ornithine biosynthesis, glutamate => ornithine (M00028)
- Lysine biosynthesis, AAA pathway, 2-oxoglutarate => 2-aminoadipate => lysine (M00030)
- Cysteine biosynthesis, homocysteine + serine => cysteine (M00338)
- Citrate cycle, first carbon oxidation, oxaloacetate => 2-oxoglutarate (M00010)
- Glycolysis, core module involving three-carbon compounds (M00002)
- PRPP biosynthesis, ribose-5P => PRPP (M00005)
- Lysine biosynthesis, 2-oxoglutarate => 2-oxoadipate (M00433)
- Pentose phosphate pathway, non-oxidative phase, fructose-6P => ribose-5P (M00007)
- Proline biosynthesis, glutamate => proline (M00015)
- Methionine biosynthesis, aspartate => homoserine => methionine (M00017)
- Threonine biosynthesis, aspartate => homoserine => threonine (M00018)
- Isoleucine biosynthesis, threonine => 2-oxobutanoate => isoleucine (M00570)
- Leucine biosynthesis, 2-oxoisovalerate => 2-oxoisocaproate (M00432)
- Arginine biosynthesis, ornithine => arginine (M00844)
